One subsystem of AGORA2 Helicobacter pylori HP250AFiii, a genome-scale metabolic model of Helicobacter pylori HP250AFiii, version 2.01: 6 reactions and 8 genes.
Reactions are grouped by the subsystem they have in other AGORA2 strains.

1. 3, 4-Dihydroxyphenylethyleneglycol:NAD+ Oxidoreductase, EC 1.1.1.1
   3,4-Dihydroxymandelaldehyde + H+ + NADH <-> 3,4-Dihydroxyphenylethyleneglycol + NAD+  (cytoplasm)
   Genes: WP_025448456.1 or HMPREF1439_RS08375 or HMPREF1439_RS08730

2. Arogenate dehydrogenase (NAD+), EC 1.3.1.43
   L-Arogenate + NAD+ <-> CO2 + NADH + L-tyrosine  (cytoplasm)
   Genes: 1159067.3.475_24.peg

3. Tyrosine Transaminase, EC 2.6.1.1, 2.6.1.5, 2.6.1.57, 2.6.1.9
   2-Oxoglutarate + L-tyrosine <-> 3-(4-hydroxyphenyl)pyruvate + L-glutamate  (cytoplasm)
   Genes: 1159067.3.235_21.peg

4. 3-Maleylpyruvate cis-trans-isomerase
   Maleylpyruvate <-> 3-Fumarylpyruvate  (cytoplasm)
   Genes: WP_025448421.1

5. prephenate dehydrogenase, EC 1.3.1.12
   NAD+ + Prephenate -> 3-(4-hydroxyphenyl)pyruvate + CO2 + NADH  (cytoplasm)
   Genes: 1159067.3.475_24.peg

6. PrephenateNADP+ oxidoreductase(decarboxylating), EC 1.3.1.13
   NADP+ + Prephenate -> 3-(4-hydroxyphenyl)pyruvate + CO2 + NADPH  (cytoplasm)
   Genes: HMPREF1439_RS08280 or WP_001950281.1

Subsystem: Tyrosine metabolism